One subsystem of 747.973 (emmamglass/Bacterial_Pathogens_GENRE_Database), a genome-scale metabolic model of Pasteurella multocida: 4 reactions and 15 genes.
The model file names no subsystems; reactions are grouped by the subsystem or pathway that their identifiers have in BiGG, VMH, KEGG or MetaCyc, so a group may be only a fragment of its pathway.
The model names genes by KEGG entries, such as sed:SeD_A4675. These are probably homologs, not this organism's own genes.

- Carbamate + ATP <=> ADP + Carbamoylphosphate in the cytosol. ATP:carbamate phosphotransferase (EC 2.7.2.2), encoded by haxi:HAALTHF_04080n or pdag:4362423_01826 or pdag:4362423_01829 or pdag:4362423_00475.
- 2 H2O + NH3 + 6 Cytochrome c3+ <=> 7 H+ + Nitrite + 6 Cytochrome c2+ in the cytosol. ammonia:ferricytochrome-c oxidoreductase (EC 1.7.2.2), encoded by sed:SeD_A4675 or cbra:A6J81_15195 or dds:Ddes_0082 or cvo:CVOL_0997 or pdag:4362423_01343 or pdag:4362423_01339 or dmt:DESME_10930 or prag:EKN56_20175.
- H2O + Nitrite + A <=> Nitrate + AH2 in the cytosol. nitrite:acceptor oxidoreductase (EC 1.7.99.4), encoded by pdag:4362423_01706 or pdag:4362423_01709.
- 2 NO + AH2 <=> Nitrous oxide + H2O + A in the cytosol. Nitrous-Oxide:Ferricytochrome-C Oxidoreductase (EC 1.7.2.5), encoded by sscu:CEP64_06260.

Subsystem: Nitrogen metabolism